One subsystem of KBase model GCF_001281115.1, a genome-scale metabolic model of Arthrobacter sp. 'calajunan': 18 reactions and 35 genes.
The model file names no subsystems; reactions are grouped by the subsystem or pathway that their identifiers have in BiGG, VMH, KEGG or MetaCyc, so a group may be only a fragment of its pathway.

1. GTP:oxaloacetate carboxy-lyase (adding GTP;phosphoenolpyruvate-forming), EC 4.1.1.32
   Oxaloacetate + GTP -> CO2 + GDP + Phosphoenolpyruvate  (cytosol)
   Genes: AFL94_RS02270

2. ATP:pyruvate 2-O-phosphotransferase, EC 2.7.1.40
   ATP + Pyruvate <-> ADP + Phosphoenolpyruvate + H+  (cytosol)
   Genes: AFL94_RS10240

3. 2-phospho-D-glycerate hydro-lyase (phosphoenolpyruvate-forming), EC 4.2.1.11
   2-Phospho-D-glycerate <-> H2O + Phosphoenolpyruvate  (cytosol)
   Genes: AFL94_RS03485

4. (S)-Lactate:NAD+ oxidoreductase, EC 1.1.1.27
   NAD + L-Lactate <-> NADH + Pyruvate + H+  (cytosol)
   Genes: AFL94_RS15185

5. pyruvate:thiamin diphosphate acetaldehydetransferase (decarboxylating), EC 1.2.4.1, 2.2.1.6, 4.1.1.1
   Pyruvate + TPP + H+ -> CO2 + 2-Hydroxyethyl-ThPP  (cytosol)
   Genes: (AFL94_RS06915 and AFL94_RS06920) or AFL94_RS07790 or (AFL94_RS04540 and AFL94_RS14670 and AFL94_RS14665 and AFL94_RS04545)

6. 2-(alpha-Hydroxyethyl)thiamine diphosphate:lipoamide, EC 1.2.4.1
   Lipoamide + 2-Hydroxyethyl-ThPP <-> TPP + S-Acetyldihydrolipoamide  (cytosol)
   Genes: AFL94_RS07790 or (AFL94_RS04540 and AFL94_RS14670 and AFL94_RS14665 and AFL94_RS04545)

7. acetyl-CoA:enzyme N6-(dihydrolipoyl)lysine S-acetyltransferase, EC 2.3.1.12
   Acetyl-CoA + Dihydrolipoamide <-> CoA + S-Acetyldihydrolipoamide  (cytosol)
   Genes: AFL94_RS14660 and AFL94_RS04550

8. 2-Phospho-D-glycerate 2,3-phosphomutase, EC 5.4.2.1, 5.4.2.11, 5.4.2.12
   2-Phospho-D-glycerate <-> 3-Phosphoglycerate  (cytosol)
   Genes: AFL94_RS02405 and AFL94_RS11615

9. ATP:3-phospho-D-glycerate 1-phosphotransferase, EC 2.7.2.3
   ATP + 3-Phosphoglycerate <-> ADP + 1,3-Bisphospho-D-glycerate  (cytosol)
   Genes: AFL94_RS09985

10. D-Glyceraldehyde-3-phosphate:NAD+ oxidoreductase(phosphorylating), EC 1.2.1.12, 1.2.1.59
   NAD + Phosphate + Glyceraldehyde3-phosphate <-> NADH + H+ + 1,3-Bisphospho-D-glycerate  (cytosol)
   Genes: AFL94_RS09990

11. D-Glyceraldehyde-3-phosphate:NADP+ oxidoreductase(phosphorylating), EC 1.2.1.13, 1.2.1.59
   NADPH + H+ + 1,3-Bisphospho-D-glycerate -> NADP + Phosphate + Glyceraldehyde3-phosphate  (cytosol)
   Genes: AFL94_RS07635

12. D-glyceraldehyde-3-phosphate aldose-ketose-isomerase, EC 5.3.1.1
   Glyceraldehyde3-phosphate <-> Glycerone-phosphate  (cytosol)
   Genes: AFL94_RS16780 or AFL94_RS09980

13. Ethanol:NAD+ oxidoreductase, EC 1.1.1.1, 1.1.1.71
   NAD + Ethanol <-> NADH + H+ + Acetaldehyde  (cytosol)
   Genes: AFL94_RS00670

14. Acetaldehyde:NAD+ oxidoreductase, EC 1.2.1.3, 1.2.1.5
   H2O + NAD + Acetaldehyde -> NADH + Acetate + 2 H+  (cytosol)
   Genes: AFL94_RS15365 and AFL94_RS05665 and AFL94_RS02820 and AFL94_RS13355 and AFL94_RS00665 and AFL94_RS03475 and AFL94_RS00260

15. Acetate:CoA ligase (AMP-forming), EC 6.2.1.1
   ATP + CoA + Acetate <-> PPi + AMP + Acetyl-CoA + H+  (cytosol)
   Genes: AFL94_RS05540 and AFL94_RS07465 and AFL94_RS07460 and AFL94_RS12810 and AFL94_RS01310

16. alpha-D-Glucose 1-phosphate 1,6-phosphomutase, EC 5.4.2.2, 5.4.2.5
   Glucose-1-phosphate <-> D-glucose-6-phosphate  (cytosol)
   Genes: AFL94_RS00270

17. alpha-D-Glucose 6-phosphate ketol-isomerase, EC 5.1.3.15, 5.3.1.9
   D-glucose-6-phosphate <-> beta-D-Glucose 6-phosphate  (cytosol)
   Genes: AFL94_RS09940

18. beta-D-Glucose 6-phosphate ketol-isomerase, EC 5.3.1.9
   beta-D-Glucose 6-phosphate <-> D-fructose-6-phosphate  (cytosol)
   Genes: AFL94_RS09940

Subsystem: Glycolysis / Gluconeogenesis